Riboflavin metabolism in Kluyvera intermedia
Subsystem of 61648.5 (emmamglass/ProbioticsAndWomensHealth), a genome-scale metabolic model of Kluyvera intermedia. It holds 10 reactions and 16 genes.
The model file names no subsystems; reactions are grouped by the subsystem or pathway that their identifiers have in BiGG, VMH, KEGG or MetaCyc, so a group may be only a fragment of its pathway.
The model names genes by KEGG entries, such as arn:CGK93_10245. These are probably homologs, not this organism's own genes.

- 3 H2O + GTP → 2,5-Diamino-6-(5'-phosphoribosylamino)-4-pyrimidineone + PPi + Formate + 3 H+ in the cytosol. GTP 7,8-8,9-dihydrolase (diphosphate-forming) (EC 3.5.4.25), encoded by arn:CGK93_10245 or kin:AB182_13080.
- H2O + H+ + 2,5-Diamino-6-(5'-phosphoribosylamino)-4-pyrimidineone → 5-Amino-6--5-phosphoribosylaminouracil + NH3 in the cytosol. 2,5-Diamino-6-hydroxy-4-(5-phosphoribosylamino)-pyrimidine 2-aminohydrolase (EC 3.5.4.26), encoded by kin:AB182_19890 or arq:BWQ92_01555.
- NADP + 5-Amino-6--5-phosphoribitylaminouracil ⇌ NADPH + H+ + 5-Amino-6--5-phosphoribosylaminouracil in the cytosol. 5-Amino-6-(5-Phosphoribitylamino)Uracil:Nadp+ 1'-Oxidoreductase (EC 1.1.1.193), encoded by kin:AB182_19890 or arq:BWQ92_01555.
- 5-Amino-6--5-phosphoribitylaminouracil + H2O → 4--1-D-Ribitylamino-5-aminouracil + Phosphate in the cytosol. 5-amino-6-(5-phosphoribitylamino)uracil phosphatase (EC 3.1.3.-, 3.1.3.104), encoded by aqt:FN924_03420 or bco:Bcell_4192 or tap:GZ22_05065 or fpei:C4N17_02790 or kin:AB182_24125 or erm:EYR00_04730.
- 4--1-D-Ribitylamino-5-aminouracil + 3-4-dihydroxy-2-butanone4-phosphate → 2 H2O + Phosphate + H+ + 6-7-Dimethyl-8--1-D-ribityllumazine in the cytosol. 5-amino-6-(D-ribitylamino)uracil butanedionetransferase (EC 2.5.1.78), encoded by mety:MRY16398_44290.
- 2 6-7-Dimethyl-8--1-D-ribityllumazine + H+ → Riboflavin + 4--1-D-Ribitylamino-5-aminouracil in the cytosol. 6,7-Dimethyl-8-(1-D-ribityl)lumazine:6,7-dimethyl-8-(1-D-ribityl) (EC 2.5.1.9), encoded by kin:AB182_10470.
- ATP + Riboflavin ⇌ ADP + FMN in the cytosol. ATP:riboflavin 5'-phosphotransferase (EC 2.7.1.26), encoded by sbr:SY1_23010 or kin:AB182_21615.
- H2O + FMN → Phosphate + H+ + Riboflavin in the cytosol. Fmn Hydrolase (EC 3.1.3.-, 3.1.3.102, 3.1.3.2), encoded by kin:AB182_23375 or kin:AB182_24125 or erm:EYR00_04730.
- ATP + FMN → PPi + FAD in the cytosol. ATP:FMN adenylyltransferase (EC 2.7.7.2), encoded by sbr:SY1_23010 or kin:AB182_21615.
- D-Ribulose5-phosphate → 3-4-dihydroxy-2-butanone4-phosphate + Formate + H+ in the cytosol. 3,4-Dihydroxy-2-butanone 4-phosphate synthase (EC 4.1.99.12), encoded by kin:AB182_29170.

Genes: arn:CGK93_10245, kin:AB182_13080, aqt:FN924_03420, bco:Bcell_4192, tap:GZ22_05065, fpei:C4N17_02790, kin:AB182_24125, erm:EYR00_04730, kin:AB182_19890, arq:BWQ92_01555, kin:AB182_29170, kin:AB182_10470, kin:AB182_23375, sbr:SY1_23010, kin:AB182_21615, mety:MRY16398_44290